A KEGG organism pathway
Organism: Labrenzia sp. CP4 (Prokaryotes > Bacteria > Alphaproteobacteria > Labrenzia)
Derived from the reference map by orthology, which does not show that the pathway is active here.
Only part of this genome's gene assignments is listed here.

Reactions
* 5-Oxopentanoate <=> Glutarate. 5-Oxopentanoate + NAD+ + H2O <=> Glutarate + NADH + H+ (R02401, EC 1.2.1.20). Catalysed by succinate-semialdehyde dehydrogenase / glutarate-semialdehyde dehydrogenase: gabD (ACP90_04010), ACP90_08595, gabD (ACP90_16205), ACP90_21290.
* Glutarate => Glutaryl-CoA. Glutarate + Succinyl-CoA <=> Glutaryl-CoA + Succinate (R13035, EC 2.8.3.-). Catalysed by glutaryl-CoA transferase: ACP90_19320.
* Glutaryl-CoA => Crotonoyl-CoA. Glutaryl-CoA + Electron-transferring flavoprotein <=> Crotonoyl-CoA + Reduced electron-transferring flavoprotein + CO2 (R02488, EC 1.3.8.6). Catalysed by glutaryl-CoA dehydrogenase: ACP90_26775.
* Crotonoyl-CoA => (S)-3-Hydroxybutanoyl-CoA. (S)-3-Hydroxybutanoyl-CoA <=> Crotonoyl-CoA + H2O (R03026, EC 4.2.1.17). Catalysed by enoyl-CoA hydratase: ACP90_26290; 3-hydroxyacyl-CoA dehydrogenase / enoyl-CoA hydratase / 3-hydroxybutyryl-CoA epimerase: ACP90_21660.
* (S)-3-Hydroxybutanoyl-CoA <=> Acetoacetyl-CoA. (S)-3-Hydroxybutanoyl-CoA + NAD+ <=> Acetoacetyl-CoA + NADH + H+ (R01975, EC 1.1.1.35). Catalysed by 3-hydroxyacyl-CoA dehydrogenase / enoyl-CoA hydratase / 3-hydroxybutyryl-CoA epimerase: ACP90_21660.
* Acetoacetyl-CoA => Acetyl-CoA. 2 Acetyl-CoA <=> CoA + Acetoacetyl-CoA (R00238, EC 2.3.1.9). Catalysed by acetyl-CoA C-acetyltransferase: ACP90_00025, ACP90_01510, ACP90_21650.
* [Dihydrolipoyllysine-residue succinyltransferase] S-glutaryldihydrolipoyllysine => Glutaryl-CoA. Glutaryl-CoA + Enzyme N6-(dihydrolipoyl)lysine <=> CoA + [Dihydrolipoyllysine-residue succinyltransferase] S-glutaryldihydrolipoyllysine (R02571, EC 2.3.1.61). Catalysed by 2-oxoglutarate dehydrogenase E2 component (dihydrolipoamide succinyltransferase): ACP90_25625.
* Enzyme N6-(dihydrolipoyl)lysine => Enzyme N6-(lipoyl)lysine. Enzyme N6-(dihydrolipoyl)lysine + NAD+ <=> Enzyme N6-(lipoyl)lysine + NADH + H+ (R07618, EC 1.8.1.4). Catalysed by dihydrolipoyl dehydrogenase: ACP90_14370, ACP90_25605.
* Acetoacetate + Butanoyl-CoA => Acetoacetyl-CoA. Butanoyl-CoA + Acetoacetate <=> Butanoic acid + Acetoacetyl-CoA (R01365, EC 2.8.3.9). Catalysed by acetate CoA/acetoacetate CoA-transferase alpha subunit: ACP90_09215; acetate CoA/acetoacetate CoA-transferase beta subunit: ACP90_09210.
* D-Lysine <=> 6-Amino-2-oxohexanoate. D-Lysine + 2-Oxo acid <=> 6-Amino-2-oxohexanoate + D-Amino acid (R02851, EC 2.6.1.21). Catalysed by D-alanine transaminase: ACP90_14455.
* 4-Trimethylammoniobutanal => 4-Trimethylammoniobutanoate. 4-Trimethylammoniobutanal + NAD+ + H2O <=> 4-Trimethylammoniobutanoate + NADH + H+ (R03283, EC 1.2.1.3). Catalysed by aldehyde dehydrogenase (NAD+): ACP90_03620, ACP90_11100, ACP90_18640, ACP90_22070.
* 4-Trimethylammoniobutanoate => Carnitine. 4-Trimethylammoniobutanoate + 2-Oxoglutarate + Oxygen <=> Carnitine + Succinate + CO2 (R02397, EC 1.14.11.1). Catalysed by gamma-butyrobetaine dioxygenase: ACP90_09620, ACP90_19975.

The pathway described above: Lysine degradation - Labrenzia sp. CP4
KEGG pathway lap00310
Class: Metabolism > Amino acid metabolism
